A KEGG organism pathway
Organism: Desulforapulum autotrophicum (Prokaryotes > Bacteria > Thermodesulfobacteriota > Desulforapulum) (part 2 of 2)
Derived from the reference map by orthology, which does not show that the pathway is active here.

Further reactions
* Citrate <=> cis-Aconitate. Citrate <=> cis-Aconitate + H2O (R01325, EC 4.2.1.3). Catalysed by aconitate hydratase A / 2-methylisocitrate dehydratase: acnA (HRM2_10610).
* cis-Aconitate <=> Isocitrate. Isocitrate <=> cis-Aconitate + H2O (R01900, EC 4.2.1.3). Catalysed by aconitate hydratase A / 2-methylisocitrate dehydratase: acnA.
* L-Arogenate <=> L-Phenylalanine. L-Arogenate <=> L-Phenylalanine + H2O + CO2 (R00691, EC 4.2.1.51). Catalysed by chorismate mutase / prephenate dehydratase: pheA.
* trans,trans-Farnesyl diphosphate <=> di-trans,poly-cis-Undecaprenyl diphosphate. trans,trans-Farnesyl diphosphate + 8 Isopentenyl diphosphate <=> di-trans,poly-cis-Undecaprenyl diphosphate + 8 Diphosphate (R06447, EC 2.5.1.31). Catalysed by undecaprenyl diphosphate synthase: uppS (HRM2_17140).
* trans,trans-Farnesyl diphosphate <=> all-trans-Octaprenyl diphosphate. trans,trans-Farnesyl diphosphate + 5 Isopentenyl diphosphate <=> all-trans-Octaprenyl diphosphate + 5 Diphosphate (R09248, EC 2.5.1.90). Catalysed by octaprenyl-diphosphate synthase: ispB (HRM2_48100).
* S-Farnesyl protein <=> Protein C-terminal S-farnesyl-L-cysteine. S-Farnesyl protein + H2O <=> Protein C-terminal S-farnesyl-L-cysteine + Peptide (R09845, EC 3.4.24.84). Catalysed by STE24 endopeptidase: HRM2_15460.
* Acetaldehyde <=> Acetate. Acetaldehyde + NAD+ + H2O <=> Acetate + NADH + H+ (R00710, EC 1.2.1.3). Catalysed by aldehyde dehydrogenase (NAD+): HRM2_11640.
* Acetate <=> Acetyl-CoA. ATP + Acetate + CoA <=> AMP + Diphosphate + Acetyl-CoA (R00235, EC 6.2.1.1). Catalysed by acetyl-CoA synthetase: acsM2 (HRM2_11950), acsA1 (HRM2_28720), acsM4 (HRM2_47210).
* Propanoyl-CoA + Acetyl-CoA <=> 2-Methylacetoacetyl-CoA. Propanoyl-CoA + Acetyl-CoA <=> CoA + 2-Methylacetoacetyl-CoA (R00927, EC 2.3.1.16). Catalysed by acetyl-CoA acyltransferase: fadA.
* Malonyl-CoA <=> Dodecanoyl-[acyl-carrier protein]. Malonyl-CoA + Acetyl-CoA <=> Dodecanoyl-[acyl-carrier protein] (R11671). Catalysed by 3-oxoacyl-[acyl-carrier protein] reductase: fabG4 (HRM2_25710), fabG5 (HRM2_25940).
* L-Aspartate <=> Oxaloacetate. L-Aspartate + 2-Oxoglutarate <=> Oxaloacetate + L-Glutamate (R00355, EC 2.6.1.1). Catalysed by aspartate aminotransferase: HRM2_31380.
* Pyruvate <=> Phosphoenolpyruvate. ATP + Pyruvate + H2O <=> AMP + Phosphoenolpyruvate + Orthophosphate (R00199, EC 2.7.9.2). Catalysed by pyruvate, water dikinase: ppsA3 (HRM2_07180), ppsA4 (HRM2_16260), ppsA5 (HRM2_22950), ppsA7 (HRM2_38170), ppsA9 (HRM2_46050).
* Pyruvate <=> Phosphoenolpyruvate. ATP + Pyruvate <=> ADP + Phosphoenolpyruvate (R00200, EC 2.7.1.40). Catalysed by pyruvate kinase: pyk (HRM2_24930).
* Pyruvate <=> Acetyl-CoA. Pyruvate + CoA + NAD+ <=> Acetyl-CoA + CO2 + NADH + H+ (R00209, EC 1.2.1.104). Catalysed by dihydrolipoyl dehydrogenase: HRM2_07280, lpdA, HRM2_43380; pyruvate dehydrogenase E2 component (dihydrolipoyllysine-residue acetyltransferase): pdhC (HRM2_47640).
* Pyruvate <=> Acetyl-CoA. 2 Reduced ferredoxin + Acetyl-CoA + CO2 + 2 H+ <=> 2 Oxidized ferredoxin + Pyruvate + CoA (R01196, EC 1.2.7.1, 1.2.7.11). Catalysed by 2-oxoglutarate/2-oxoacid ferredoxin oxidoreductase subunit alpha: HRM2_10690, porC1 (HRM2_37570), porC2 (HRM2_38570), porA2 (HRM2_41090), porA3 (HRM2_42780); 2-oxoglutarate/2-oxoacid ferredoxin oxidoreductase subunit beta: HRM2_10700, porB1 (HRM2_37560), porB2 (HRM2_38560), porB3 (HRM2_41100), porB4 (HRM2_42790); pyruvate-ferredoxin/flavodoxin oxidoreductase: porA4 (HRM2_49430).
* Oxaloacetate <=> Phosphoenolpyruvate. GTP + Oxaloacetate <=> GDP + Phosphoenolpyruvate + CO2 (R00431, EC 4.1.1.32). Catalysed by phosphoenolpyruvate carboxykinase (GTP): pckG (HRM2_41160).
* Oxaloacetate <=> Phosphoenolpyruvate. ITP + Oxaloacetate <=> IDP + Phosphoenolpyruvate + CO2 (R00726, EC 4.1.1.32). Catalysed by phosphoenolpyruvate carboxykinase (GTP): pckG.
* 4-Coumarate <=> 4-Hydroxystyrene. 4-Coumarate <=> 4-Hydroxystyrene + CO2 (R02952, EC 4.1.1.102). Catalysed by flavin prenyltransferase: HRM2_45960.
* Sinapyl alcohol <=> Syringyl lignin (R03919, EC 1.11.1.21). Catalysed by catalase-peroxidase: catA (HRM2_01370).
* Dopamine <=> 3,4-Dihydroxyphenylacetaldehyde. Dopamine + H2O + Oxygen <=> 3,4-Dihydroxyphenylacetaldehyde + Ammonia + Hydrogen peroxide (R04300, EC 1.4.3.4). Catalysed by monoamine oxidase: HRM2_07830.
* (S)-4-Hydroxymandelate <=> 4-Hydroxyphenylglyoxylate. (S)-4-Hydroxymandelate + Oxygen <=> 4-Hydroxyphenylglyoxylate + Hydrogen peroxide (R06633, EC 1.1.3.46). Catalysed by 4-hydroxymandelate oxidase: HRM2_41110.
* L-Tyrosine <=> 3-(4-Hydroxyphenyl)pyruvate. L-Tyrosine + 2-Oxoglutarate <=> 3-(4-Hydroxyphenyl)pyruvate + L-Glutamate (R00734, EC 2.6.1.1, 2.6.1.9). Catalysed by histidinol-phosphate aminotransferase: hisC1, hisC2, hisC3; aspartate aminotransferase: HRM2_31380.
* Coniferyl alcohol <=> Guaiacyl lignin (R02596, EC 1.11.1.21). Catalysed by catalase-peroxidase: catA.
* 4-Coumaryl alcohol <=> p-Hydroxyphenyl lignin (R04007, EC 1.11.1.21). Catalysed by catalase-peroxidase: catA.
* Dimethylallyl diphosphate <=> tRNA containing 6-isopentenyladenosine. Dimethylallyl diphosphate + tRNA adenine <=> Diphosphate + tRNA containing 6-isopentenyladenosine (R01122, EC 2.5.1.75). Catalysed by tRNA dimethylallyltransferase: miaA (HRM2_22110).
* Chorismate <=> 3-[(1-Carboxyvinyl)oxy]benzoate. Chorismate <=> 3-[(1-Carboxyvinyl)oxy]benzoate + H2O (R10666, EC 4.2.1.151). Catalysed by chorismate dehydratase: HRM2_33130.
* Dehypoxanthine futalosine <=> Cyclic dehypoxanthine futalosine. Dehypoxanthine futalosine + S-Adenosyl-L-methionine <=> Cyclic dehypoxanthine futalosine + 5'-Deoxyadenosine + L-Methionine (R08588, EC 1.21.98.1). Catalysed by cyclic dehypoxanthinyl futalosine synthase: fbiC1 (HRM2_33150).
* Cyclic dehypoxanthine futalosine <=> 1,4-Dihydroxy-6-naphthoate. Cyclic dehypoxanthine futalosine <=> 1,4-Dihydroxy-6-naphthoate + Glycerone (R08589, EC 4.1.99.29). Catalysed by 5,8-dihydroxy-2-naphthoate synthase: HRM2_33090.
* Menaquinone <=> Menaquinol. Menaquinone + H+ + NADH <=> Menaquinol + NAD+ (R02964, EC 1.6.5.2). Catalysed by NAD(P)H dehydrogenase (quinone): nuoF (HRM2_16600).
* 6-Amino-6-deoxyfutalosine <=> Futalosine. 6-Amino-6-deoxyfutalosine + H2O <=> Futalosine + Ammonia (R10695, EC 3.5.4.40). Catalysed by aminodeoxyfutalosine deaminase: HRM2_33140.
* Futalosine <=> Dehypoxanthine futalosine. Futalosine + H2O <=> Dehypoxanthine futalosine + Hypoxanthine (R08587, EC 3.2.2.26). Catalysed by futalosine hydrolase: HRM2_27040.
* Phylloquinol <=> Phylloquinone. Phylloquinone + NADH + H+ <=> Phylloquinol + NAD+ (R03816, EC 1.6.5.2). Catalysed by NAD(P)H dehydrogenase (quinone): nuoF.
* 2-Oxoglutarate <=> Succinyl-CoA. 2 Reduced ferredoxin + Succinyl-CoA + CO2 + 2 H+ <=> 2 Oxidized ferredoxin + 2-Oxoglutarate + CoA (R01197, EC 1.2.7.11, 1.2.7.3). Catalysed by 2-oxoglutarate/2-oxoacid ferredoxin oxidoreductase subunit alpha: HRM2_10690, porC1, porC2, porA2, porA3; 2-oxoglutarate/2-oxoacid ferredoxin oxidoreductase subunit beta: HRM2_10700, porB1, porB2, porB3, porB4; 2-oxoglutarate ferredoxin oxidoreductase subunit delta: HRM2_10680, fdx9 (HRM2_37580); 2-oxoglutarate ferredoxin oxidoreductase subunit gamma: HRM2_10710, porA1' (HRM2_37550).
* 2-Oxoglutarate <=> Succinyl-CoA. 2-Oxoglutarate + CoA + NAD+ <=> Succinyl-CoA + CO2 + NADH + H+ (R08549, EC 1.2.1.105). Catalysed by dihydrolipoyl dehydrogenase: HRM2_07280, lpdA, HRM2_43380.
* L-Glutamate <=> 2-Oxoglutarate. 2 L-Glutamate + NADP+ <=> L-Glutamine + 2-Oxoglutarate + NADPH + H+ (R00114, EC 1.4.1.13). Catalysed by glutamate synthase (NADPH) large chain: gltB2 (HRM2_32360); glutamate synthase (NADPH) small chain: gltA2 (HRM2_08800), gltD2 (HRM2_32370).
* L-Glutamate <=> L-Glutamyl 5-phosphate. ATP + L-Glutamate <=> ADP + L-Glutamyl 5-phosphate (R00239, EC 2.7.2.11). Catalysed by glutamate 5-kinase: proB (HRM2_31730).
* L-Glutamate <=> N-Acetyl-L-glutamate. Acetyl-CoA + L-Glutamate <=> CoA + N-Acetyl-L-glutamate (R00259, EC 2.3.1.1). Catalysed by amino-acid N-acetyltransferase: pks (HRM2_33250); glutamate N-acetyltransferase / amino-acid N-acetyltransferase: argJ (HRM2_22190); amino-acid N-acetyltransferase: argA2 (HRM2_33270).
* N-Acetyl-L-glutamate <=> N-Acetyl-L-glutamate 5-phosphate. ATP + N-Acetyl-L-glutamate <=> ADP + N-Acetyl-L-glutamate 5-phosphate (R02649, EC 2.7.2.8). Catalysed by acetylglutamate kinase: argB (HRM2_27580).
* Uroporphyrinogen I <=> Coproporphyrinogen I. Uroporphyrinogen I <=> Coproporphyrinogen I + 4 CO2 (R04972, EC 4.1.1.37). Catalysed by uroporphyrinogen decarboxylase: uroD.
* 3-Phospho-D-glycerate <=> 3-Phospho-D-glyceroyl phosphate. ATP + 3-Phospho-D-glycerate <=> ADP + 3-Phospho-D-glyceroyl phosphate (R01512, EC 2.7.2.3). Catalysed by phosphoglycerate kinase: pgk (HRM2_36560).
* 3-Phospho-D-glycerate <=> 3-Phosphonooxypyruvate. 3-Phospho-D-glycerate + NAD+ <=> 3-Phosphonooxypyruvate + NADH + H+ (R01513, EC 1.1.1.95). Catalysed by D-3-phosphoglycerate dehydrogenase / 2-oxoglutarate reductase: serA1 (HRM2_35500).
* L-Serine <=> O-Phospho-L-serine. O-Phospho-L-serine + H2O <=> L-Serine + Orthophosphate (R00582, EC 3.1.3.3). Catalysed by phosphoserine phosphatase: serB (HRM2_42260); phosphoserine / homoserine phosphotransferase: HRM2_13550.
* O-Phospho-L-serine <=> 3-Phosphonooxypyruvate. O-Phospho-L-serine + 2-Oxoglutarate <=> 3-Phosphonooxypyruvate + L-Glutamate (R04173, EC 2.6.1.52). Catalysed by phosphoserine aminotransferase: serC (HRM2_35490).
* L-Cystathionine <=> L-Homocysteine. L-Cystathionine + H2O <=> L-Homocysteine + Ammonia + Pyruvate (R01286, EC 4.4.1.13). Catalysed by cysteine-S-conjugate beta-lyase: patB (HRM2_29120).
* L-Homocysteine <=> L-Methionine. 5-Methyltetrahydrofolate + L-Homocysteine <=> Tetrahydrofolate + L-Methionine (R00946, EC 2.1.1.13). Catalysed by 5-methyltetrahydrofolate--homocysteine methyltransferase: metH2 (HRM2_07460), HRM2_43970.
* 2-(2'-Methylthio)ethylmalic acid <=> 3-(2'-Methylthio)ethylmalic acid (R08620, EC 4.2.1.170). Catalysed by 3-isopropylmalate/(R)-2-methylmalate dehydratase large subunit: leuC1, leuC2.
* 2-Oxo-5-methylthiopentanoic acid <=> Homomethionine. 2-Oxo-5-methylthiopentanoic acid + L-Amino acid <=> Homomethionine + 2-Oxo acid (R08622, EC 2.6.1.-). Catalysed by branched-chain amino acid aminotransferase: HRM2_10750, ilvE.
* D-Glycerate <=> 2-Phospho-D-glycerate. D-Glycerate + ATP <=> 2-Phospho-D-glycerate + ADP (R08572, EC 2.7.1.165). Catalysed by glycerate 2-kinase: ttuD (HRM2_40640).
* 2-Phospho-D-glycerate <=> Phosphoenolpyruvate. 2-Phospho-D-glycerate <=> Phosphoenolpyruvate + H2O (R00658, EC 4.2.1.11). Catalysed by enolase 1/2/3: eno (HRM2_26850).
* 2-Phospho-D-glycerate <=> 3-Phospho-D-glycerate (R01518, EC 5.4.2.11, 5.4.2.12). Catalysed by 2,3-bisphosphoglycerate-dependent phosphoglycerate mutase: gpmA1 (HRM2_15490); 2,3-bisphosphoglycerate-independent phosphoglycerate mutase: gpmA2 (HRM2_31770).
* Ammonia <=> L-Glutamine. L-Glutamine + H2O <=> L-Glutamate + Ammonia (R00256, EC 3.5.1.2, 6.3.5.5). Catalysed by carbamoyl-phosphate synthase large subunit: carB2; carbamoyl-phosphate synthase small subunit: carA; phosphoribosylformylglycinamidine synthase subunit PurQ / glutaminase: purQ (HRM2_17190).
* L-Proline <=> (S)-1-Pyrroline-5-carboxylate. L-Proline + NAD+ <=> (S)-1-Pyrroline-5-carboxylate + NADH + H+ (R01248, EC 1.5.1.2). Catalysed by pyrroline-5-carboxylate reductase: proC (HRM2_40670).
* L-Proline <=> (S)-1-Pyrroline-5-carboxylate. L-Proline + NADP+ <=> (S)-1-Pyrroline-5-carboxylate + NADPH + H+ (R01251, EC 1.5.1.2). Catalysed by pyrroline-5-carboxylate reductase: proC.
* L-Proline <=> (S)-1-Pyrroline-5-carboxylate. L-Proline + Quinone <=> (S)-1-Pyrroline-5-carboxylate + Hydroquinone (R01253, EC 1.5.5.2). Catalysed by proline dehydrogenase: putA1 (HRM2_12460).
* ATP + Glycerol <=> ADP + sn-Glycerol 3-phosphate (R00847, EC 2.7.1.30). Catalysed by glycerol kinase: glpK (HRM2_18340).
* Links D-Glyceraldehyde and D-Glycerate. D-Glyceraldehyde + NAD+ + H2O <=> D-Glycerate + NADH + H+ (R01752, EC 1.2.1.3). Catalysed by aldehyde dehydrogenase (NAD+): HRM2_11640.
* CDP-diacylglycerol <=> Phosphatidylserine. CDP-diacylglycerol + L-Serine <=> CMP + Phosphatidylserine (R01800, EC 2.7.8.8). Catalysed by CDP-diacylglycerol---serine O-phosphatidyltransferase: HRM2_45410.
* Phosphatidylserine <=> Phosphatidylethanolamine. Phosphatidylserine <=> Phosphatidylethanolamine + CO2 (R02055, EC 4.1.1.65). Catalysed by phosphatidylserine decarboxylase: psdD (HRM2_01900), psd (HRM2_30380), HRM2_45040.
* Phosphatidate <=> CDP-diacylglycerol. CTP + Phosphatidate <=> Diphosphate + CDP-diacylglycerol (R01799, EC 2.7.7.41). Catalysed by phosphatidate cytidylyltransferase: cdsA (HRM2_17150).
* Phosphatidate <=> 1-Acyl-sn-glycerol 3-phosphate. Phosphatidate + CoA <=> 1-Acyl-sn-glycerol 3-phosphate + Acyl-CoA (R02241, EC 2.3.1.51). Catalysed by 1-acyl-sn-glycerol-3-phosphate acyltransferase: plsC (HRM2_32570).
* 1,2-Diacyl-sn-glycerol <=> Phosphatidate. ATP + 1,2-Diacyl-sn-glycerol <=> ADP + Phosphatidate (R02240, EC 2.7.1.107). Catalysed by diacylglycerol kinase (ATP): dgkA (HRM2_10440).
* Phosphatidylcholine <=> (9Z,12Z,15Z)-Octadecatrienoic acid. Phosphatidylcholine + H2O <=> 1-Acyl-sn-glycero-3-phosphocholine + (9Z,12Z,15Z)-Octadecatrienoic acid (R07859, EC 3.1.1.4). Catalysed by phospholipase A1/A2: pldA (HRM2_10340).
* Phosphatidylcholine <=> (9Z,12Z,15Z)-Octadecatrienoic acid. Phosphatidylcholine + H2O <=> 2-Acyl-sn-glycero-3-phosphocholine + (9Z,12Z,15Z)-Octadecatrienoic acid (R07860, EC 3.1.1.32). Catalysed by phospholipase A1/A2: pldA.
* ADP <=> ATP. ATP + NDP <=> ADP + Nucleoside triphosphate (R00331, EC 2.7.4.6). Catalysed by nucleoside-diphosphate kinase: ndk (HRM2_18000).
* L-Ornithine <=> L-Glutamate 5-semialdehyde. L-Ornithine + 2-Oxoglutarate <=> L-Glutamate 5-semialdehyde + L-Glutamate (R00667, EC 2.6.1.13). Catalysed by ornithine--oxo-acid transaminase: rocD1 (HRM2_23580), rocD2 (HRM2_42280).
* L-Glutamate 5-semialdehyde <=> L-Glutamyl 5-phosphate. L-Glutamate 5-semialdehyde + Orthophosphate + NADP+ <=> L-Glutamyl 5-phosphate + NADPH + H+ (R03313, EC 1.2.1.41). Catalysed by glutamate-5-semialdehyde dehydrogenase: proA (HRM2_31740).
* N-Acetyl-L-glutamate 5-semialdehyde <=> N-Acetyl-L-glutamate 5-phosphate. N-Acetyl-L-glutamate 5-semialdehyde + Orthophosphate + NADP+ <=> N-Acetyl-L-glutamate 5-phosphate + NADPH + H+ (R03443, EC 1.2.1.38). Catalysed by N-acetyl-gamma-glutamyl-phosphate reductase: argC (HRM2_26630).
* L-Ornithine <=> Putrescine. L-Ornithine <=> Putrescine + CO2 (R00670, EC 4.1.1.17). Catalysed by ornithine decarboxylase: HRM2_10190.
* S-Adenosylmethioninamine + Putrescine <=> Spermidine. S-Adenosylmethioninamine + Putrescine <=> 5'-Methylthioadenosine + Spermidine (R01920, EC 2.5.1.16). Catalysed by spermidine synthase: speE1 (HRM2_06250), speE2 (HRM2_30270).
* sn-Glycerol 3-phosphate <=> Glycerone phosphate. sn-Glycerol 3-phosphate + NAD+ <=> Glycerone phosphate + NADH + H+ (R00842, EC 1.1.1.94). Catalysed by glycerol-3-phosphate dehydrogenase (NAD(P)+): gpsA2 (HRM2_11980).
* sn-Glycerol 3-phosphate <=> Glycerone phosphate. sn-Glycerol 3-phosphate + NADP+ <=> Glycerone phosphate + NADPH + H+ (R00844, EC 1.1.1.94). Catalysed by glycerol-3-phosphate dehydrogenase (NAD(P)+): gpsA2.
* sn-Glycerol 3-phosphate <=> Glycerone phosphate. sn-Glycerol 3-phosphate + FAD <=> Glycerone phosphate + FADH2 (R00848, EC 1.1.5.3). Catalysed by glycerol-3-phosphate dehydrogenase: glpA1 (HRM2_03220), glpA2 (HRM2_07760), glpA (HRM2_22630), glpA3 (HRM2_42310); glycerol-3-phosphate dehydrogenase subunit B: glpB1 (HRM2_03210), glpB2 (HRM2_07770), glpB3 (HRM2_42320); glycerol-3-phosphate dehydrogenase subunit C: glpC (HRM2_14090).
* sn-Glycerol 3-phosphate <=> 1-Acyl-sn-glycerol 3-phosphate. sn-Glycerol 3-phosphate + Acyl-CoA <=> 1-Acyl-sn-glycerol 3-phosphate + CoA (R00851, EC 2.3.1.15). Catalysed by glycerol-3-phosphate O-acyltransferase: plsB (HRM2_24710).
* D-Ribulose 5-phosphate <=> D-Xylulose 5-phosphate (R01529, EC 5.1.3.1). Catalysed by ribulose-phosphate 3-epimerase: rpe (HRM2_27020).
* 2-Polyprenyl-6-methoxy-1,4-benzoquinone <=> 2-Polyprenyl-3-methyl-6-methoxy-1,4-benzoquinone. 2-Polyprenyl-6-methoxy-1,4-benzoquinone + S-Adenosyl-L-methionine <=> 2-Polyprenyl-3-methyl-6-methoxy-1,4-benzoquinone + S-Adenosyl-L-homocysteine (R08774). Catalysed by demethylmenaquinone methyltransferase / 2-methoxy-6-polyprenyl-1,4-benzoquinol methylase: ubiE3, ubiE4.
* D-Fructose 6-phosphate <=> D-Fructose 1,6-bisphosphate. ATP + D-Fructose 6-phosphate <=> ADP + D-Fructose 1,6-bisphosphate (R00756, EC 2.7.1.11). Catalysed by 6-phosphofructokinase 1: HRM2_22130; 6-phosphofructokinase 2: pfkB1 (HRM2_08650); ATP-dependent phosphofructokinase / diphosphate-dependent phosphofructokinase: pfkA2 (HRM2_38050).
* D-Fructose 1,6-bisphosphate <=> Glycerone phosphate + D-Glyceraldehyde 3-phosphate (R01068, EC 4.1.2.13). Catalysed by fructose-bisphosphate aldolase, class I: fba1 (HRM2_07620); fructose-bisphosphate aldolase, class II: fba2 (HRM2_08640), HRM2_35690.
* D-Glyceraldehyde 3-phosphate <=> Glycerone phosphate (R01015, EC 5.3.1.1). Catalysed by triosephosphate isomerase (TIM): tpi (HRM2_27930).
* D-Glyceraldehyde 3-phosphate <=> 3-Phospho-D-glyceroyl phosphate. D-Glyceraldehyde 3-phosphate + Orthophosphate + NAD+ <=> 3-Phospho-D-glyceroyl phosphate + NADH + H+ (R01061, EC 1.2.1.12). Catalysed by glyceraldehyde 3-phosphate dehydrogenase (phosphorylating): gap1 (HRM2_08630), gap2 (HRM2_12400), gap4 (HRM2_27920).
* D-Glyceraldehyde 3-phosphate + D-Fructose 6-phosphate <=> D-Erythrose 4-phosphate + D-Xylulose 5-phosphate. D-Fructose 6-phosphate + D-Glyceraldehyde 3-phosphate <=> D-Erythrose 4-phosphate + D-Xylulose 5-phosphate (R01067, EC 2.2.1.1). Catalysed by transketolase: tkt1 (HRM2_48140).
* D-Glyceraldehyde 3-phosphate + Sedoheptulose 7-phosphate <=> D-Xylulose 5-phosphate + D-Ribose 5-phosphate. Sedoheptulose 7-phosphate + D-Glyceraldehyde 3-phosphate <=> D-Ribose 5-phosphate + D-Xylulose 5-phosphate (R01641, EC 2.2.1.1). Catalysed by transketolase: tkt1.
* D-Ribose 5-phosphate <=> 5-Phospho-alpha-D-ribose 1-diphosphate. ATP + D-Ribose 5-phosphate <=> AMP + 5-Phospho-alpha-D-ribose 1-diphosphate (R01049, EC 2.7.6.1). Catalysed by ribose-phosphate pyrophosphokinase: prsA1 (HRM2_00970), prsA2 (HRM2_16810).
* D-Ribose 5-phosphate <=> D-Ribulose 5-phosphate (R01056, EC 5.3.1.6). Catalysed by ribose 5-phosphate isomerase B: rpiB (HRM2_31310).
* D-Glyceraldehyde 3-phosphate + Sedoheptulose 7-phosphate <=> D-Erythrose 4-phosphate + D-Fructose 6-phosphate. Sedoheptulose 7-phosphate + D-Glyceraldehyde 3-phosphate <=> D-Erythrose 4-phosphate + D-Fructose 6-phosphate (R08575, EC 2.2.1.2). Catalysed by transaldolase: talC (HRM2_27510).
* D-Fructose 6-phosphate <=> D-Fructose 1,6-bisphosphate. D-Fructose 1,6-bisphosphate + H2O <=> D-Fructose 6-phosphate + Orthophosphate (R00762, EC 3.1.3.11). Catalysed by fructose-1,6-bisphosphatase II: glpX (HRM2_21890); fructose-1,6-bisphosphatase III: fbp1 (HRM2_08610).
* D-Fructose 6-phosphate <=> D-Fructose 1,6-bisphosphate. Diphosphate + D-Fructose 6-phosphate <=> Orthophosphate + D-Fructose 1,6-bisphosphate (R00764, EC 2.7.1.90). Catalysed by diphosphate-dependent phosphofructokinase: pfp (HRM2_28010); ATP-dependent phosphofructokinase / diphosphate-dependent phosphofructokinase: pfkA2.
* 2-Oxoadipate <=> Glutaryl-CoA. 2-Oxoadipate + CoA + NAD+ <=> Glutaryl-CoA + CO2 + NADH + H+ (R01933, EC 1.2.1.-). Catalysed by dihydrolipoyl dehydrogenase: HRM2_07280, lpdA, HRM2_43380.
* Indole <=> L-Tryptophan. L-Serine + Indole <=> L-Tryptophan + H2O (R00674, EC 4.2.1.20). Catalysed by tryptophan synthase alpha chain: trpA; tryptophan synthase beta chain: trpB.
* S-Adenosyl-L-methionine <=> S-Adenosylmethioninamine. S-Adenosyl-L-methionine + H+ <=> S-Adenosylmethioninamine + CO2 (R00178, EC 4.1.1.50). Catalysed by S-adenosylmethionine decarboxylase: speD (HRM2_06260).
* L-Arginine <=> Urea + L-Ornithine. L-Arginine + H2O <=> L-Ornithine + Urea (R00551, EC 3.5.3.1). Catalysed by arginase: argA1 (HRM2_28890).
* L-Arginine <=> Agmatine. L-Arginine <=> Agmatine + CO2 (R00566, EC 4.1.1.19). Catalysed by arginine decarboxylase: speA (HRM2_01420).
* Agmatine <=> N1-[(S)-3-amino-3-carboxypropyl]agmatine. N1-[(S)-3-amino-3-carboxypropyl]agmatine + NADP+ + H2O <=> Agmatine + L-Aspartate 4-semialdehyde + NADPH + H+ (R13291, EC 1.5.1.55). Catalysed by carboxyaminopropylagmatine dehydrogenase: lysA1 (HRM2_01410).
* N1-[(S)-3-amino-3-carboxypropyl]agmatine <=> N1-(3-Aminopropyl)agmatine. N1-[(S)-3-amino-3-carboxypropyl]agmatine <=> N1-(3-Aminopropyl)agmatine + CO2 (R13284, EC 4.1.1.127). Catalysed by carboxyaminopropylagmatine decarboxylase: nspC (HRM2_01400).
* N1-(3-Aminopropyl)agmatine <=> Spermidine. N1-(3-Aminopropyl)agmatine + H2O <=> Spermidine + Urea (R10347, EC 3.5.3.24). Catalysed by N1-aminopropylagmatine ureohydrolase: speB (HRM2_01390).
* Prephenate <=> 3-(4-Hydroxyphenyl)pyruvate. Prephenate + NAD+ <=> 3-(4-Hydroxyphenyl)pyruvate + CO2 + NADH + H+ (R01728, EC 1.3.1.12). Catalysed by chorismate mutase / prephenate dehydrogenase: tyrA.
* Isocitrate <=> Oxalosuccinate. Isocitrate + NADP+ <=> Oxalosuccinate + NADPH + H+ (R01899, EC 1.1.1.42). Catalysed by isocitrate dehydrogenase: citC (HRM2_18480), icd (HRM2_41030).
* Oxalosuccinate <=> 2-Oxoglutarate. Oxalosuccinate <=> 2-Oxoglutarate + CO2 (R00268, EC 1.1.1.42). Catalysed by isocitrate dehydrogenase: citC, icd.
* (S)-Malate <=> Fumarate. (S)-Malate <=> Fumarate + H2O (R01082, EC 4.2.1.2). Catalysed by fumarate hydratase, class I: fumA (HRM2_32400); fumarate hydratase, class II: fumC (HRM2_10310).
* D-Glucose 1-phosphate <=> alpha-D-Glucose 6-phosphate (R00959, EC 5.4.2.2). Catalysed by phosphoglucomutase: pgm (HRM2_08690); phosphomannomutase / phosphoglucomutase: algC.
* alpha-D-Glucose 6-phosphate <=> beta-D-Glucose 6-phosphate (R02739, EC 5.3.1.9). Catalysed by glucose-6-phosphate isomerase: pgi (HRM2_31600).
* alpha-D-Glucose 6-phosphate <=> beta-D-Fructose 6-phosphate (R02740, EC 5.3.1.9). Catalysed by glucose-6-phosphate isomerase: pgi.
* alpha-D-Glucose 6-phosphate <=> D-Fructose 6-phosphate (R13199, EC 5.3.1.9). Catalysed by glucose-6-phosphate isomerase: pgi.
* D-Glucose 1-phosphate <=> D-Glucose 6-phosphate (R08639, EC 5.4.2.2). Catalysed by phosphoglucomutase: pgm; phosphomannomutase / phosphoglucomutase: algC.
* D-Glucose 6-phosphate <=> D-Glucose. ATP + D-Glucose <=> ADP + D-Glucose 6-phosphate (R00299, EC 2.7.1.2). Catalysed by glucokinase: glk (HRM2_32390).
* D-Glucose 6-phosphate <=> D-Fructose 6-phosphate (R00771, EC 5.3.1.9). Catalysed by glucose-6-phosphate isomerase: pgi.
* Starch <=> D-Glucose 1-phosphate. Starch + Orthophosphate <=> Amylose + D-Glucose 1-phosphate (R02111, EC 2.4.1.1). Catalysed by glycogen phosphorylase: glgP1 (HRM2_21650), glgP2 (HRM2_23600), glgP3 (HRM2_24160), glpV (HRM2_43540).
* L-Homoserine <=> O-Succinyl-L-homoserine. Succinyl-CoA + L-Homoserine <=> CoA + O-Succinyl-L-homoserine (R01777, EC 2.3.1.46). Catalysed by homoserine O-acetyltransferase/O-succinyltransferase: metX (HRM2_46520).
* Succinate <=> Succinyl-CoA. ATP + Succinate + CoA <=> ADP + Orthophosphate + Succinyl-CoA (R00405, EC 6.2.1.5). Catalysed by succinyl-CoA synthetase alpha subunit: sucD2 (HRM2_32440); succinyl-CoA synthetase beta subunit: sucC1 (HRM2_32450).
* Succinate <=> Fumarate. Quinone + Succinate <=> Hydroquinone + Fumarate (R02164, EC 1.3.5.1). Catalysed by succinate dehydrogenase flavoprotein subunit: sdhA (HRM2_32420); succinate dehydrogenase iron-sulfur subunit: sdhB (HRM2_32410); succinate dehydrogenase subunit C: sdhC (HRM2_32430).
* L-Threonine <=> Glycine. L-Threonine <=> Glycine + Acetaldehyde (R00751, EC 4.1.2.48). Catalysed by threonine aldolase: ltaE (HRM2_12450).
* Penicillin <=> 6-Aminopenicillanate. Penicillin + H2O <=> Carboxylate + 6-Aminopenicillanate (R02170, EC 3.5.1.11). Catalysed by penicillin G amidase: HRM2_10410, putative penicillin acylase precursor (HRM2_26080).
* Aminofructose 6-phosphate <=> Iminoerythrose 4-phosphate. Aminofructose 6-phosphate + D-Ribose 5-phosphate <=> Iminoerythrose 4-phosphate + Sedoheptulose 7-phosphate (R06590, EC 2.2.1.1). Catalysed by transketolase: tkt1.
* AMP <=> ADP. ATP + AMP <=> 2 ADP (R00127, EC 2.7.4.3). Catalysed by adenylate kinase: adk (HRM2_17050).
* IMP <=> 1-(5'-Phosphoribosyl)-5-formamido-4-imidazolecarboxamide. IMP + H2O <=> 1-(5'-Phosphoribosyl)-5-formamido-4-imidazolecarboxamide (R01127, EC 3.5.4.10). Catalysed by phosphoribosylaminoimidazolecarboxamide formyltransferase / IMP cyclohydrolase: purH1 (HRM2_33050), purH2 (HRM2_33060).
* IMP <=> Xanthosine 5'-phosphate. IMP + NAD+ + H2O <=> Xanthosine 5'-phosphate + NADH + H+ (R01130, EC 1.1.1.205). Catalysed by IMP dehydrogenase: guaB (HRM2_24800).
* Xanthosine 5'-phosphate <=> Xanthine. Xanthosine 5'-phosphate + Diphosphate <=> Xanthine + 5-Phospho-alpha-D-ribose 1-diphosphate (R02142, EC 2.4.2.22, 2.4.2.8). Catalysed by hypoxanthine phosphoribosyltransferase: hpt (HRM2_32180); xanthine phosphoribosyltransferase: xpt (HRM2_02560).
* Xanthosine 5'-phosphate <=> Xanthosine. Xanthosine 5'-phosphate + H2O <=> Xanthosine + Orthophosphate (R02719, EC 3.1.3.5). Catalysed by 5'-nucleotidase: nagD (HRM2_09570); 5'-nucleotidase / UDP-sugar diphosphatase: ushA (HRM2_09650).
* L-Asparagine <=> L-Aspartate. L-Asparagine + H2O <=> L-Aspartate + Ammonia (R00485, EC 3.5.1.1). Catalysed by L-asparaginase: aspG (HRM2_18740).
* Sulfate <=> Adenylyl sulfate. ATP + Sulfate <=> Diphosphate + Adenylyl sulfate (R00529, EC 2.7.7.4). Catalysed by sulfate adenylyltransferase: sat1 (HRM2_25160), sat2 (HRM2_31180).
* L-Asparagine <=> L-Aspartate. ATP + L-Aspartate + L-Glutamine + H2O <=> AMP + Diphosphate + L-Asparagine + L-Glutamate (R00578, EC 6.3.5.4). Catalysed by asparagine synthase (glutamine-hydrolysing): asnB (HRM2_22820).
* Ethanol <=> Acetaldehyde. Ethanol + NAD+ <=> Acetaldehyde + NADH + H+ (R00754, EC 1.1.1.1). Catalysed by alcohol dehydrogenase: adh3 (HRM2_02030), adh6 (HRM2_15450); alcohol dehydrogenase: adh4 (HRM2_15420).
* 5-Phosphoribosylamine <=> 5-Phospho-alpha-D-ribose 1-diphosphate. 5-Phosphoribosylamine + Diphosphate + L-Glutamate <=> L-Glutamine + 5-Phospho-alpha-D-ribose 1-diphosphate + H2O (R01072, EC 2.4.2.14). Catalysed by amidophosphoribosyltransferase: purF (HRM2_47750).
* L-Leucine <=> 4-Methyl-2-oxopentanoate. L-Leucine + 2-Oxoglutarate <=> 4-Methyl-2-oxopentanoate + L-Glutamate (R01090, EC 2.6.1.42). Catalysed by branched-chain amino acid aminotransferase: HRM2_10750, ilvE.
* Butanoyl-CoA <=> Crotonoyl-CoA. Butanoyl-CoA + FAD <=> FADH2 + Crotonoyl-CoA (R01175, EC 1.3.8.7). Catalysed by acyl-CoA dehydrogenase: HRM2_03010, acd7 (HRM2_17530), acd9 (HRM2_27100), acd15 (HRM2_47480).
* beta-D-Glucose <=> beta-D-Glucose 6-phosphate. ATP + beta-D-Glucose <=> ADP + beta-D-Glucose 6-phosphate (R01600, EC 2.7.1.2). Catalysed by glucokinase: glk.
* alpha-D-Glucose <=> alpha-D-Glucose 6-phosphate. ATP + alpha-D-Glucose <=> ADP + alpha-D-Glucose 6-phosphate (R01786, EC 2.7.1.2). Catalysed by glucokinase: glk.
* N-Acetylornithine <=> N-Acetyl-L-glutamate 5-semialdehyde. N-Acetylornithine + 2-Oxoglutarate <=> N-Acetyl-L-glutamate 5-semialdehyde + L-Glutamate (R02283, EC 2.6.1.11). Catalysed by acetylornithine/N-succinyldiaminopimelate aminotransferase: argD (HRM2_27570).
* (S)-3-Hydroxybutanoyl-CoA <=> Crotonoyl-CoA. (S)-3-Hydroxybutanoyl-CoA <=> Crotonoyl-CoA + H2O (R03026, EC 4.2.1.150). Catalysed by short-chain-enoyl-CoA hydratase: HRM2_09990, crtA2 (HRM2_23920), caiD1 (HRM2_41640).
* (S)-2-Methylbutanoyl-CoA <=> 2-Methylbut-2-enoyl-CoA. (S)-2-Methylbutanoyl-CoA + Acceptor <=> 2-Methylbut-2-enoyl-CoA + Reduced acceptor (R03172, EC 1.3.8.5, 1.3.8.7). Catalysed by acyl-CoA dehydrogenase: HRM2_03010, acd7, acd9, acd15; short-chain 2-methylacyl-CoA dehydrogenase: acd3 (HRM2_10010).
* 5-Phosphoribosylamine <=> 5'-Phosphoribosylglycinamide. ATP + 5-Phosphoribosylamine + Glycine <=> ADP + Orthophosphate + 5'-Phosphoribosylglycinamide (R04144, EC 6.3.4.13). Catalysed by phosphoribosylamine---glycine ligase: purD (HRM2_09300).
* 5'-Phosphoribosylglycinamide <=> 5'-Phosphoribosyl-N-formylglycinamide. 10-Formyltetrahydrofolate + 5'-Phosphoribosylglycinamide <=> Tetrahydrofolate + 5'-Phosphoribosyl-N-formylglycinamide (R04325, EC 2.1.2.2). Catalysed by phosphoribosylglycinamide formyltransferase 1: purN (HRM2_12340).
* 5'-Phosphoribosyl-N-formylglycinamide <=> 2-(Formamido)-N1-(5'-phosphoribosyl)acetamidine. ATP + 5'-Phosphoribosyl-N-formylglycinamide + L-Glutamine + H2O <=> ADP + Orthophosphate + 2-(Formamido)-N1-(5'-phosphoribosyl)acetamidine + L-Glutamate (R04463, EC 6.3.5.3). Catalysed by phosphoribosylformylglycinamidine synthase subunit PurQ / glutaminase: purQ; phosphoribosylformylglycinamidine synthase subunit PurSL: purL (HRM2_17180).
* 2-(Formamido)-N1-(5'-phosphoribosyl)acetamidine <=> Aminoimidazole ribotide. ATP + 2-(Formamido)-N1-(5'-phosphoribosyl)acetamidine <=> ADP + Orthophosphate + Aminoimidazole ribotide (R04208, EC 6.3.3.1). Catalysed by phosphoribosylformylglycinamidine cyclo-ligase: purM (HRM2_13570).
* 1-(5-Phospho-D-ribosyl)-5-amino-4-imidazolecarboxylate <=> 1-(5'-Phosphoribosyl)-5-amino-4-(N-succinocarboxamide)-imidazole. ATP + 1-(5-Phospho-D-ribosyl)-5-amino-4-imidazolecarboxylate + L-Aspartate <=> ADP + Orthophosphate + 1-(5'-Phosphoribosyl)-5-amino-4-(N-succinocarboxamide)-imidazole (R04591, EC 6.3.2.6). Catalysed by phosphoribosylaminoimidazole-succinocarboxamide synthase: purC (HRM2_25770).
* 1-(5'-Phosphoribosyl)-5-amino-4-(N-succinocarboxamide)-imidazole <=> 1-(5'-Phosphoribosyl)-5-amino-4-imidazolecarboxamide. 1-(5'-Phosphoribosyl)-5-amino-4-(N-succinocarboxamide)-imidazole <=> Fumarate + 1-(5'-Phosphoribosyl)-5-amino-4-imidazolecarboxamide (R04559, EC 4.3.2.2). Catalysed by adenylosuccinate lyase: purB (HRM2_27090).
* 1-(5'-Phosphoribosyl)-5-amino-4-imidazolecarboxamide <=> 1-(5'-Phosphoribosyl)-5-formamido-4-imidazolecarboxamide. 10-Formyltetrahydrofolate + 1-(5'-Phosphoribosyl)-5-amino-4-imidazolecarboxamide <=> Tetrahydrofolate + 1-(5'-Phosphoribosyl)-5-formamido-4-imidazolecarboxamide (R04560, EC 2.1.2.3). Catalysed by phosphoribosylaminoimidazolecarboxamide formyltransferase / IMP cyclohydrolase: purH1, purH2.
* 2-Octaprenyl-6-methoxy-1,4-benzoquinone <=> 2-Octaprenyl-3-methyl-6-methoxy-1,4-benzoquinone. 2-Octaprenyl-6-methoxy-1,4-benzoquinone + S-Adenosyl-L-methionine <=> 2-Octaprenyl-3-methyl-6-methoxy-1,4-benzoquinone + S-Adenosyl-L-homocysteine (R04990). Catalysed by demethylmenaquinone methyltransferase / 2-methoxy-6-polyprenyl-1,4-benzoquinol methylase: ubiE3, ubiE4.
* 2-Octaprenyl-3-methyl-5-hydroxy-6-methoxy-1,4-benzoquinone <=> Ubiquinone-8. 2-Octaprenyl-3-methyl-5-hydroxy-6-methoxy-1,4-benzoquinone + S-Adenosyl-L-methionine <=> Ubiquinone-8 + S-Adenosyl-L-homocysteine (R05614, EC 2.1.1.64). Catalysed by 2-polyprenyl-6-hydroxyphenyl methylase / 3-demethylubiquinone-9 3-methyltransferase: ubiG.
* UDP-glucose <=> D-Glucose 1-phosphate. UTP + D-Glucose 1-phosphate <=> Diphosphate + UDP-glucose (R00289, EC 2.7.7.9). Catalysed by UTP--glucose-1-phosphate uridylyltransferase: gtaB (HRM2_42540).
* D-Fructose <=> D-Fructose 6-phosphate. ATP + D-Fructose <=> ADP + D-Fructose 6-phosphate (R00760, EC 2.7.1.4). Catalysed by fructokinase: pfkB2 (HRM2_24270).
* UDP-glucose <=> Sucrose 6'-phosphate. UDP-glucose + D-Fructose 6-phosphate <=> UDP + Sucrose 6'-phosphate (R00766, EC 2.4.1.14). Catalysed by sucrose-phosphate synthase: spsA (HRM2_24290).
* Enzyme N6-(dihydrolipoyl)lysine + NAD+ <=> Enzyme N6-(lipoyl)lysine + NADH + H+ (R07618, EC 1.8.1.4). Catalysed by dihydrolipoyl dehydrogenase: HRM2_07280, lpdA, HRM2_43380.

Other genes on the map
* HRM2_12410: putative pyruvate phosphate dikinase [K01006; EC 2.7.9.1]
* ppsA6 (HRM2_23050): PpsA6 [K01006; EC 2.7.9.1]

This pathway is Biosynthesis of secondary metabolites - Desulforapulum autotrophicum.
KEGG pathway dat01110

Modules complete in this genome
* Lysine biosynthesis, DAP aminotransferase pathway, aspartate => lysine (M00527)
* Valine/isoleucine biosynthesis, pyruvate => valine / 2-oxobutanoate => isoleucine (M00019)
* Cysteine biosynthesis, serine => cysteine (M00021)
* Shikimate pathway, phosphoenolpyruvate + erythrose-4P => chorismate (M00022)
* Tryptophan biosynthesis, chorismate => tryptophan (M00023)
* Threonine biosynthesis, aspartate => homoserine => threonine (M00018)
* Leucine biosynthesis, 2-oxoisovalerate => 2-oxoisocaproate (M00432)
* Heme biosynthesis, archaea, siroheme => heme (M00847)
* dTDP-L-Rha biosynthesis, Glc-1P => dTDP-L-Rha (M00793)
